AGORA2 Streptococcus agalactiae GB00904: Nucleotide sugar metabolism
Organism: Streptococcus agalactiae GB00904
4 reactions and 9 genes.

1. CDP-3,6-dideoxy-D-glucose 2-epimerase
   CDP-3,6-dideoxy-D-glucose <-> CDP-3,6-dideoxy-D-mannose  (cytosol)
   Genes: SAG0354_RS116650 or WP_000717640.1

2. Glucose-1-Phosphate Thymidylyltransferase, EC 2.7.7.24
   dTTP + D-Glucose 1-phosphate + proton -> dTDP-glucose(2-) + Diphosphate  (cytosol)
   Genes: WP_000676113.1 or SAG0354_RS0111165

3. DTDPglucose 4, 6-Dehydratase, EC 4.2.1.46
   dTDP-glucose(2-) -> dTDP-4-dehydro-6-deoxy-alpha-D-glucose(2-) + Water  (cytosol)
   Genes: SAG0354_RS113520 or SAG0354_RS121810 or WP_000277598.1

4. ATP:D-ribose-5-phosphate 1-phosphotransferase
   ATP + alpha-D-Ribose 5-phosphate <-> ADP + proton + D-Ribose 1,5-bisphosphate  (cytosol)
   Genes: QOR44_RS05390 or SAG0354_RS121055

Genes: SAG0354_RS116650, WP_000717640.1, WP_000676113.1, SAG0354_RS0111165, QOR44_RS05390, SAG0354_RS121055, SAG0354_RS113520, SAG0354_RS121810, WP_000277598.1